# Cardiolipin Biosynthesis CL(20:4(5Z,8Z,11Z,14Z)/18:0/18:2(9Z,12Z)/20:3(11Z,14Z,17Z)) (SMP0238614)

Organism: Homo sapiens
Category: Metabolite Pathway / Metabolic

## Summary
Cardiolipin (CL) is an important component of the inner mitochondrial membrane where it constitutes about 20% of the total lipid composition. It is essential for the optimal function of numerous enzymes that are involved in mitochondrial energy metabolism (Wikipedia). Cardiolipin biosynthesis occurs mainly in the mitochondria, but there also exists an alternative synthesis route for CDP-diacylglycerol that takes place in the endoplasmic reticulum. This second route may supplement this pathway. All membrane-localized enzymes are coloured dark green in the image. First, dihydroxyacetone phosphate (or glycerone phosphate) from glycolysis is used by the cytosolic enzyme glycerol-3-phosphate dehydrogenase [NAD(+)] to synthesize sn-glycerol 3-phosphate. Second, the mitochondrial outer membrane enzyme glycerol-3-phosphate acyltransferase esterifies an acyl-group to the sn-1 position of sn-glycerol 3-phosphate to form 1-acyl-sn-glycerol 3-phosphate (lysophosphatidic acid or LPA). Third, the enzyme 1-acyl-sn-glycerol-3-phosphate acyltransferase converts LPA into phosphatidic acid (PA or 1,2-diacyl-sn-glycerol 3-phosphate) by esterifying an acyl-group to the sn-2 position of the glycerol backbone. PA is then transferred to the inner mitochondrial membrane to continue cardiolipin synthesis. Fourth, magnesium-dependent phosphatidate cytidylyltransferase catalyzes the conversion of PA into CDP-diacylglycerol. Fifth, CDP-diacylglycerol--glycerol-3-phosphate 3-phosphatidyltransferase synthesizes phosphatidylglycerophosphate (PGP). Sixth, phosphatidylglycerophosphatase and protein-tyrosine phosphatase dephosphorylates PGP to form phosphatidylglycerol (PG). Last, cardiolipin synthase catalyzes the synthesis of cardiolipin by transferring a phosphatidyl group from a second CDP-diacylglycerol to PG. It requires a divalent metal cation cofactor.

## Proteins
Glycerol-3-phosphate dehydrogenase [NAD(+)], cytoplasmic (GPD1, P21695); 1-Acyl-sn-glycerol-3-phosphate acyltransferase epsilon (AGPAT5, Q9NUQ2); Phosphatidate cytidylyltransferase 2 (CDS2, O95674); CDP-diacylglycerol--glycerol-3-phosphate 3-phosphatidyltransferase, mitochondrial (PGS1, Q32NB8); Phosphatidylglycerophosphatase and protein-tyrosine phosphatase 1 (PTPMT1, Q8WUK0); Cardiolipin synthase (CRLS1, Q9UJA2); Glycerol-3-phosphate acyltransferase

## Genes in the diagram
GPAM

## Metabolites
Arachidonyl-CoA; CDP-DG(20:4(5Z,8Z,11Z,14Z)/18:0); Coenzyme A; Cytidine monophosphate; Cytidine triphosphate; Dihydroxyacetone phosphate; Glycerol 3-phosphate; Hydrogen Ion; LysoPA(20:4(5Z,8Z,11Z,14Z)/0:0); NAD; NADH; PA(20:4(5Z,8Z,11Z,14Z)/18:0); PG(16:0/16:0); PGP(20:4(5Z,8Z,11Z,14Z)/18:0); Phosphate; Pyrophosphate; Stearoyl-CoA; Water

## Reactions among these elements
1. Dihydroxyacetone phosphate + NADH => Glycerol 3-phosphate + NAD; catalyst: Glycerol-3-phosphate dehydrogenase [NAD(+)], cytoplasmic (GPD1)
2. Arachidonyl-CoA + Glycerol 3-phosphate => Coenzyme A + LysoPA(20:4(5Z,8Z,11Z,14Z)/0:0); catalyst: Glycerol-3-phosphate acyltransferase (GPAM)
3. LysoPA(20:4(5Z,8Z,11Z,14Z)/0:0) + Stearoyl-CoA => PA(20:4(5Z,8Z,11Z,14Z)/18:0) + Coenzyme A; catalyst: 1-Acyl-sn-glycerol-3-phosphate acyltransferase epsilon (AGPAT5)
4. Cytidine triphosphate + PA(20:4(5Z,8Z,11Z,14Z)/18:0) => Pyrophosphate + CDP-DG(20:4(5Z,8Z,11Z,14Z)/18:0); catalyst: Phosphatidate cytidylyltransferase 2 (CDS2)
5. CDP-DG(20:4(5Z,8Z,11Z,14Z)/18:0) + Glycerol 3-phosphate => PGP(20:4(5Z,8Z,11Z,14Z)/18:0) + Cytidine monophosphate; catalyst: CDP-diacylglycerol--glycerol-3-phosphate 3-phosphatidyltransferase, mitochondrial (PGS1)

## References
PMID 16678169, PMID 21173190, PMID 22409430, PMID 16460752, PMID 24549054, PMID 7772607, PMID 14702039, PMID 17974005